[2Fe-2S] iron-sulfur cluster biosynthesis in an organism or community that the file does not name
Subsystem of 0_base (AuReMe/MeneVal), a genome-scale metabolic model of an organism or community that the file does not name. It holds 3 reactions and 4 genes.
The model file names no subsystems; reactions are grouped by the subsystem or pathway that their identifiers have in BiGG, VMH, KEGG or MetaCyc, so a group may be only a fragment of its pathway.

1. Cysteine desulfurase (RXN-14385)
   L-cysteine + a [cysteine desulfurase]-S-sulfanyl-[disordered-form scaffold protein] complex => an S-sulfanyl-[cysteine desulfurase]-S-sulfanyl-[disordered-form scaffold protein] complex + L-alanine  (cytosol)
   Genes: (c2075) or (c3056) or (c3381)

2. Cysteine desulfurase (RXN-15881)
   an [L-cysteine desulfurase] + L-cysteine => an S-sulfanyl-[L-cysteine desulfurase] + L-alanine  (cytosol)
   Genes: (c2075) or (c3056) or (c3381)

3. RXN-14381
   a [disordered-form [Fe-S] cluster scaffold protein] + an S-sulfanyl-[L-cysteine desulfurase] => an S-sulfanyl-[cysteine desulfurase]-[disordered-form scaffold protein] complex  (cytosol)
   Genes: c2079

Genes: c2079, c2075, c3056, c3381